Monobactam biosynthesis - Escherichia coli O145:H28 RM13514 (EHEC)
KEGG pathway ecoo00261
Organism: Escherichia coli O145:H28 RM13514 (EHEC) (Prokaryotes > Bacteria > Enterobacteria > Escherichia)
Projected from a reference pathway through KEGG orthologs, so not all of it need apply to this organism.
Class: Metabolism > Biosynthesis of other secondary metabolites

Monobactams are beta-lactam antibiotics containing a monocyclic beta-lactam nucleus, which is structurally different from penicillin and cephalosporin core structures with another fused ring. This diagram shows biosynthesis of nocardicin A, a naturally occurring monobactam, via the pentapeptide formed by condensation of L-4-hydroxyphenylglycine (L-pHPG), L-arginine and L-serine. Other naturally occurring monobactams are also shown but the biosynthetic pathway is not yet fully characterized. Sulfazecin and other 3-aminomonobactamic acid derivatives are derived from serine or threonine, and tabtoxinine-beta-lactam is a phytotoxin. Aztreonam, a synthetic monobactam originally isolated as SQ 26,180 from Chromobacterium violaceum, is the first clinically used monobactam.

Reactions:
* L-Aspartate => 4-Phospho-L-aspartate. ATP + L-Aspartate <=> ADP + 4-Phospho-L-aspartate (R00480, EC 2.7.2.4). Catalysed by aspartate kinase: lysC (ECRM13514_5157); bifunctional aspartokinase / homoserine dehydrogenase 1: thrA (ECRM13514_0002); bifunctional aspartokinase / homoserine dehydrogenase 2: metL (ECRM13514_5057).
* Sulfate => Adenylyl sulfate. ATP + Sulfate <=> Diphosphate + Adenylyl sulfate (R00529, EC 2.7.7.4). Catalysed by sulfate adenylyltransferase subunit 1: cysN (ECRM13514_3604); sulfate adenylyltransferase subunit 2: cysD (ECRM13514_3605).
* Pyruvate + L-Aspartate 4-semialdehyde => (2S,4S)-4-Hydroxy-2,3,4,5-tetrahydrodipicolinate. L-Aspartate 4-semialdehyde + Pyruvate <=> (2S,4S)-4-Hydroxy-2,3,4,5-tetrahydrodipicolinate + H2O (R10147, EC 4.3.3.7). Catalysed by 4-hydroxy-tetrahydrodipicolinate synthase: dapA (ECRM13514_3299).
* (2S,4S)-4-Hydroxy-2,3,4,5-tetrahydrodipicolinate => 2,3,4,5-Tetrahydrodipicolinate. 2,3,4,5-Tetrahydrodipicolinate + NAD+ + H2O <=> (2S,4S)-4-Hydroxy-2,3,4,5-tetrahydrodipicolinate + NADH + H+ (R04198, EC 1.17.1.8). Catalysed by 4-hydroxy-tetrahydrodipicolinate reductase: dapB (ECRM13514_0030).
* (2S,4S)-4-Hydroxy-2,3,4,5-tetrahydrodipicolinate => 2,3,4,5-Tetrahydrodipicolinate. 2,3,4,5-Tetrahydrodipicolinate + NADP+ + H2O <=> (2S,4S)-4-Hydroxy-2,3,4,5-tetrahydrodipicolinate + NADPH + H+ (R04199, EC 1.17.1.8). Catalysed by 4-hydroxy-tetrahydrodipicolinate reductase: dapB.

Other genes on the map:
* asd (ECRM13514_4385): Aspartate-semialdehyde dehydrogenase [K00133; EC 1.2.1.11]
